L-homoserine biosynthesis in an organism or community that the file does not name
Subsystem of GCA_900537995.1 (dienerlab/2026_strain_course), a genome-scale metabolic model of an organism or community that the file does not name. It holds 4 reactions and 3 genes.

1. ATP:L-aspartate 4-phosphotransferase (rxn00337_c0), EC 2.7.2.4
   ATP + L-Aspartate <-> ADP + 4-Phospho-L-aspartate  (cytosol)
   Genes: LR027880_1_695

2. L-Aspartate-4-semialdehyde:NADP+ oxidoreductase (phosphorylating) (rxn01643_c0), EC 1.2.1.11
   Phosphate + NADP + L-Aspartate4-semialdehyde <-> H+ + NADPH + 4-Phospho-L-aspartate  (cytosol)
   Genes: LR027880_1_1750

3. L-Homoserine:NAD+ oxidoreductase (rxn01301_c0), EC 1.1.1.3
   H+ + NADH + L-Aspartate4-semialdehyde -> NAD + L-Homoserine  (cytosol)
   Genes: LR027880_1_606

4. L-Homoserine:NADP+ oxidoreductase (rxn01302_c0), EC 1.1.1.3
   H+ + NADPH + L-Aspartate4-semialdehyde -> NADP + L-Homoserine  (cytosol)
   Genes: LR027880_1_606